Path2Models BMID000000141146: Fructose and mannose metabolism
Organism: Mycoplasma fermentans (strain JER)
13 reactions and 10 genes.
The model assigns no subsystems; reactions are grouped by the KEGG pathway of their KEGG reaction, so a group may be only a fragment of its pathway. Arrows are two-way because the pipeline did not curate directions.

1. D-fructose-1,6-bisphosphate D-glyceraldehyde-3-phosphate-lyase (glycerone-phosphate-forming) (MNXR2184_i), EC 4.1.2.13
   D-fructofuranose 1,6-bisphosphate(4-) <-> D-glyceraldehyde 3-phosphate + glycerone phosphate  (intracellular)
   Genes: MFE_01640 or MetaCyc_GI6C_163_MONOMER
   KEGG R01068, R01070

2. D-glyceraldehyde-3-phosphate aldose-ketose-isomerase (MNXR5115_i), EC 5.3.1.1
   glycerone phosphate <-> D-glyceraldehyde 3-phosphate  (intracellular)
   Genes: MFE_03840 or MetaCyc_GI6C_380_MONOMER
   KEGG R01015

3. D-Fructose 1-phosphate D-glyceraldehyde-3-phosphate-lyase (MNXR2185_i), EC 4.1.2.13
   D-glyceraldehyde + glycerone phosphate <-> D-fructofuranose 1-phosphate(2-)  (intracellular)
   Genes: MFE_01640 or MetaCyc_GI6C_163_MONOMER
   KEGG R02568

4. Protein-N(pai)-phosphohistidine:sugar N(pai)-phosphotransferase (MNXR59461_i), EC 2.7.1.69
   2 H(+) + Protein histidine + D-fructofuranose 1-phosphate(2-) <-> beta-D-fructofuranose + Protein N(pi)-phospho-L-histidine  (intracellular)
   Genes: MFE_05770
   KEGG R03232

5. ATP:D-fructose 1-phosphotransferase (MNXR20480_i), EC 2.7.1.3
   H(+) + ADP + D-fructofuranose 1-phosphate(2-) <-> beta-D-fructofuranose + ATP  (intracellular)
   Genes: MFE_05770
   KEGG R00866

6. ATP:D-fructose-1-phosphate 6-phosphotransferase (MNXR2301_i), EC 2.7.1.56
   H(+) + D-fructofuranose 1,6-bisphosphate(4-) + ADP <-> ATP + D-fructofuranose 1-phosphate(2-)  (intracellular)
   Genes: MFE_05780 or MetaCyc_GI6C_576_MONOMER
   KEGG R02071

7. ATP:D-fructose-6-phosphate 1-phosphotransferase (MNXR39694_i), EC 2.7.1.11
   H(+) + D-fructofuranose 1,6-bisphosphate(4-) + ADP <-> ATP + beta-D-fructofuranose 6-phosphate(2-)  (intracellular)
   Genes: MFE_03980 or MetaCyc_GI6C_394_MONOMER
   KEGG R00756, R04779

8. D-Fructose-1,6-bisphosphate 1-phosphohydrolase (MNXR39683_i), EC 3.1.3.11
   H2O + D-fructofuranose 1,6-bisphosphate(4-) <-> beta-D-fructofuranose 6-phosphate(2-) + phosphate  (intracellular)
   Genes: MFE_03980
   KEGG R00762, R04780

9. diphosphate:D-fructose-6-phosphate 1-phosphotransferase (MNXR39690_i), EC 2.7.1.90
   H(+) + D-fructofuranose 1,6-bisphosphate(4-) + phosphate <-> diphosphate(3-) + beta-D-fructofuranose 6-phosphate(2-)  (intracellular)
   Genes: MFE_03980
   KEGG R00764, R02073

10. D-mannose-6-phosphate aldose-ketose-isomerase (MNXR35641_i), EC 5.3.1.8
   beta-D-fructofuranose 6-phosphate(2-) <-> D-mannopyranose 6-phosphate(2-)  (intracellular)
   KEGG R00772, R01819

11. D-mannose 6-phosphate 1,6-phosphomutase (MNXR4351_i), EC 5.4.2.8
   alpha-D-mannose 1-phosphate(2-) <-> D-mannopyranose 6-phosphate(2-)  (intracellular)
   Genes: MetaCyc_GI6C_606_MONOMER
   KEGG R01818

12. GTP:alpha-D-mannose-1-phosphate guanylyltransferase (MNXR3412_i), EC 2.7.7.13
   H(+) + GTP + alpha-D-mannose 1-phosphate(2-) <-> diphosphate(3-) + GDP-alpha-D-mannose  (intracellular)
   KEGG R00885

13. R02438 (MNXR15054_i)
   L-rhamnofuranose <-> L-rhamnopyranose  (intracellular)
   KEGG R02438